Biotin metabolism in Staphylococcus aureus M0103
Subsystem of AGORA2 Staphylococcus aureus M0103, a genome-scale metabolic model of Staphylococcus aureus M0103, version 2.01. It holds 4 reactions and 5 genes.

1. 8-amino-7-oxononanoate synthase (AOXSr), EC 2.3.1.47
   L-alanine + H+ + Pimeloyl-CoA <=> 8-Amino-7-oxononanoate + CO2 + CoA  (cytosol)

2. adenosylmethionine-8-amino-7-oxononanoate transaminase (AMAOTr), EC 2.6.1.62
   8-Amino-7-oxononanoate + S-Adenosyl-L-methionine <=> S-Adenosyl-4-methylthio-2-oxobutanoate + 7,8-Diaminononanoate  (cytosol)
   Genes: 1157011.3.262.peg

3. biotin-carboxyl-carrier-protein:carbon-dioxide ligase (ADP-forming) (BTNCLi)
   Holocarboxylase (biotin covalent bound to Lys residue of apoC) + ATP + Bicarbonate => ADP + Carboxybiotin-carboxyl-carrier protein + H+ + phosphate  (cytosol)
   Genes: SWQ_RS14575 and unknown gene and SWQ_RS14580 and SWQ_RS13925

4. Biotin synthase (BTS4), EC 2.8.1.6
   S-Adenosyl-L-methionine + Dethiobiotin + Sulfur => Biotin + 5-Deoxyadenosine + H+ + L-methionine  (cytosol)
   Genes: 1157011.3.261.peg